One subsystem of SRR9206455.asm1 (Gibbons-Lab/2021_microbiome_course_data), a genome-scale metabolic model of an organism or community that the file does not name: 16 reactions and 9 genes.
The model file names no subsystems; reactions are grouped by the subsystem or pathway that their identifiers have in BiGG, VMH, KEGG or MetaCyc, so a group may be only a fragment of its pathway.

- Acetyl-CoA + Hexanoyl-CoA (n-C6:0CoA) <-> 3-Oxooctanoyl-CoA + CoA in the cytosol. Acetyl-CoA C-acyltransferase (hexanoyl-CoA) (r) (EC 2.3.1.9), no gene assigned.
- Acetyl-CoA + ATP + Bicarbonate -> ADP + H+ + Malonyl CoA + Phosphate in the cytosol. Acetyl-CoA carboxylase (EC 6.4.1.2), encoded by k141_36_102 or k141_36_104 or k141_36_39 or (k141_14_222 and k141_36_102).
- Acyl carrier protein + Malonyl CoA <-> CoA + Malonyl-[acyl-carrier protein] in the cytosol. Malonyl-CoA-ACP transacylase (EC 2.3.1.-, 2.3.1.0, 2.3.1.39, 2.3.1.85, 2.3.1.86), encoded by k141_30_2 or (k141_16_9 and k141_30_2).
- FAD + Hexanoyl-CoA (n-C6:0CoA) <-> FADH2 + Trans-Hex-2-enoyl-CoA in the cytosol. Acyl-CoA dehydrogenase (hexanoyl-CoA) (EC 1.3.99.3), encoded by k141_36_154.
- FAD + Octanoyl-CoA (n-C8:0CoA) <-> FADH2 + Trans-Oct-2-enoyl-CoA in the cytosol. Acyl-CoA dehydrogenase (octanoyl-CoA) (EC 1.3.3.6, 1.3.8.7, 1.3.8.8, 1.3.99.-, 1.3.99.3), encoded by k141_36_154.
- Decanoyl-CoA (n-C10:0CoA) + FAD <-> Trans-Dec-2-enoyl-CoA + FADH2 in the cytosol. Acyl-CoA dehydrogenase (decanoyl-CoA) (EC 1.3.99.3), encoded by k141_36_154.
- Dodecanoyl-CoA (n-C12:0CoA) + FAD <-> Trans-Dodec-2-enoyl-CoA + FADH2 in the cytosol. Acyl-CoA dehydrogenase (dodecanoyl-CoA) (EC 1.3.3.6, 1.3.8.7, 1.3.8.8, 1.3.99.-, 1.3.99.3), encoded by k141_36_154.
- FAD + Tetradecanoyl-CoA (n-C14:0CoA) <-> FADH2 + Trans-Tetradec-2-enoyl-CoA in the cytosol. Acyl-CoA dehydrogenase (tetradecanoyl-CoA) (EC 1.3.3.6, 1.3.8.7, 1.3.8.8, 1.3.8.9, 1.3.99.-, 1.3.99.3), encoded by k141_36_154.
- Tetradecenoyl-CoA (n-C14:1CoA) <-> Trans-Tetradec-2-enoyl-CoA in the cytosol. 3-cis-2-trans-enoyl-CoA isomerase (EC 5.3.3.8), no gene assigned.
- FAD + Palmitoyl-CoA (n-C16:0CoA) <-> FADH2 + Trans-Hexadec-2-enoyl-CoA in the cytosol. Acyl-CoA dehydrogenase (hexadecanoyl-CoA) (EC 1.3.3.6, 1.3.8.7, 1.3.8.8, 1.3.8.9, 1.3.99.-, 1.3.99.3), encoded by k141_36_154.
- FAD + Stearoyl-CoA (n-C18:0CoA) <-> FADH2 + Trans-Octadec-2-enoyl-CoA in the cytosol. Acyl-CoA dehydrogenase (octadecanoyl-CoA), encoded by k141_36_154.
- Acetyl-CoA + Propanoyl-CoA <-> 3-Ocopentanoyl-CoA + CoA in the cytosol. Acetyl-CoA C-acyltransferase (3-oxovaleryl-CoA), no gene assigned.
- 3-Ocopentanoyl-CoA + H+ + NADH <-> 3-Hydroxypentoyl-CoA + NAD+ in the cytosol. 3-hydroxyacyl-CoA dehydrogenase (3-hydroxyacyl-CoA dehydrogenase (3-oxovaleryl-CoA)), no gene assigned.
- 3-Hydroxypentoyl-CoA <-> H2O + Pent-2-enoyl-CoA in the cytosol. 3-hydroxyacyl-CoA dehydratase (3-hydroxypentanoyl-CoA), no gene assigned.
- Butanoyl-CoA + FAD -> Crotonoyl-CoA + FADH2 in the cytosol. Acyl-CoA dehydrogenase (butanoyl-CoA) (EC 1.3.3.6, 1.3.8.1, 1.3.8.7, 1.3.99.-, 1.3.99.3), encoded by k141_36_154.
- Crotonoyl-CoA + FADH2 -> Butanoyl-CoA + FAD in the cytosol. Acyl-CoA dehydrogenase (butanoyl-CoA), encoded by k141_36_154 or k141_36_155 or k141_36_156.

Subsystem: Membrane Lipid Metabolism